AGORA2 Acinetobacter haemolyticus CIP 64 3: Xenobiotics metabolism
Organism: Acinetobacter haemolyticus CIP 64 3
53 reactions and 44 genes.

1. Atrazine: acetone transferase
   2 Atrazine + O2 ⇌ 2 Acetone + 2 Deisopropylatrazine  (cytosol)
   Genes: WP_005080869.1

2. Deethylatrazine monooxygenase
   2 Deethylatrazine + O2 ⇌ 2 Acetone + 2 Deisopropyldeethylatrazine  (cytosol)
   Genes: WP_005080869.1

3. Deisopropylatrazine monooxygenase
   2 Deisopropylatrazine + O2 ⇌ 2 Acetaldehyde + 2 Deisopropyldeethylatrazine  (cytosol)
   Genes: WP_005080869.1

4. Atrazine: Deethylatrazine methyltransferase
   2 Atrazine + O2 ⇌ 2 Acetaldehyde + 2 Deethylatrazine  (cytosol)
   Genes: WP_005080869.1

5. 5-Amino-4-imidazole carboxylate synthase
   5-Aminoimidazole + CO2 ⇌ 4-Amino-5-imidazolecarboxylic acid + H+  (cytosol)
   Genes: WP_005083182.1

6. alcophosphamide:NAD+ oxidoreductase
   Aldophosphamide + H+ + NADH ⇌ Alcophosphamide + NAD+  (cytosol)
   Genes: DS737_RS03760 [WP_004640396.1] or mdh [WP_004638265.1] or F927_RS06940 or F927_RS16540 or F927_RS01840 or F927_RS03940

7. benzene-1,4-dicarboxylate, NADH:oxygen oxidoreductase
   1,4-Benzenedicarboxylic acid + H+ + NADH + O2 → (3S,4R)-3,4-Dihydroxycyclohexa-1,5-diene-1,4-dicarboxylate + NAD+  (cytosol)
   Genes: WP_005086846.1

8. 2-carboxybenzaldehyde dehydrogenase
   H2O + NAD+ + o-Formylbenzoic acid ⇌ 2 H+ + NADH + Phthalate  (cytosol)
   Genes: F927_RS08530 or WP_005083664.1

9. Cyclohexylamine:oxygen oxidoreductase (deaminating)
   Cyclohexylamine + H2O + O2 → Cyclohexanone + Hydrogen peroxide + Ammonium  (cytosol)
   Genes: WP_005084572.1 or F927_RS10735

10. cyclohexane-1,2-dione acylhydrolase (decyclizing)
   6-Oxohexanoate + H+ ⇌ Cyclohexan-1,2-dione + H2O  (cytosol)
   Genes: F927_RS05750

11. Acetyl-CoA:chloramphenicol O3-acetyltransferase
   Acetyl-CoA + Chloramphenicol ⇌ Chloramphenicol 3-acetate + CoA  (cytosol)
   Genes: F927_RS14270 or metX [WP_005086773.1]

12. 3-Carboxy-2-hydroxymuconate semialdehyde decarboxylase
   2-Hydroxymuconate semialdehyde + CO2 ⇌ 3-Carboxy-2-hydroxymuconate semialdehyde + H+  (cytosol)
   Genes: WP_005083182.1

13. Cyclohexane Reductase (NADH)
   Cyclohexane + H+ + NADH + O2 → Cyclohexanol + H2O + NAD+  (cytosol)
   Genes: WP_005080869.1

14. cis-2-Chloro-4-carboxymethylenebut-2-en-1,4-olide cis-trans-isomerase
   cis-2-Chlorodienelactone ⇌ trans-2-Chlorodienelactone  (cytosol)
   Genes: F927_RS05745 or WP_004639590.1

15. 4-chlorophenol,NADPH:oxygen oxidoreductase (6-hydroxylating)
   H+ + NADPH + O2 + Parachlorophenol → 4-Chlorocatechol + H2O + NADP+  (cytosol)
   Genes: F927_RS06245 or F927_RS00375 or F927_RS14935

16. Bis(4-chlorophenyl)methane carboxylase
   Bis(4-chlorophenyl)methane + CO2 ⇌ Bis(4-chlorophenyl)acetate + H+  (cytosol)
   Genes: WP_005083182.1

17. cis-3-Chloro-2-propene-1-ol:NAD+ oxidoreductase
   cis-3-Chloro-2-propene-1-ol + NAD+ ⇌ cis-3-Chloroallyl aldehyde + H+ + NADH  (cytosol)
   Genes: F927_RS01840 or F927_RS03940 or F927_RS16540 or DS737_RS03760 [WP_004640396.1] or F927_RS06940 or mdh [WP_004638265.1]

18. Cyromazine hydrolase
   Cyclopropylmelamine + H2O + H+ ⇌ N-Cyclopropylammeline + Ammonium  (cytosol)
   Genes: F927_RS13835

19. N-Cyclopropylammeline Hydrolase
   N-Cyclopropylammeline + H2O + H+ ⇌ N-Cyclopropylammelide + Ammonium  (cytosol)
   Genes: F927_RS13835

20. N-Cyclopropylammelide Hydrolase
   N-Cyclopropylammelide + H2O + H+ ⇌ Cyanuric acid + Cyclopropylamine  (cytosol)
   Genes: F927_RS13835

21. Dichloromethane chloride-lyase (chloride-hydrolysing)
   Dichloromethane + H2O ⇌ 2 Hydrochloric Acid + formaldehyde  (cytosol)
   Genes: F927_RS06450 or F927_RS06550 or F927_RS04465

22. formaldehyde:NAD+ oxidoreductase (mycothiol-formylating)
   formaldehyde + Mycothiol + NAD+ ⇌ H+ + NADH + S-Formylmycothiol  (cytosol)
   Genes: F927_RS08530 or WP_005083664.1

23. 2,4-dichlorophenol,NADPH:oxygen oxidoreductase(6-hydroxylating)
   2,4-Dichlorophenol + H+ + NADPH + O2 → 3,5-Dichlorocatechol + H2O + NADP+  (cytosol)
   Genes: F927_RS14935 or F927_RS00375 or F927_RS06245

24. 5,6-dihydro-5-fluorouracil amidohydrolase
   5,6-Dihydro-5-fluorouracil + H2O ⇌ alpha-Fluoro-beta-ureidopropionic acid + H+  (cytosol)
   Genes: F927_RS15820 or F927_RS16490

25. 5-deoxy-5-fluorocytidine aminohydrolase
   5-Deoxy-5-fluorocytidine + H2O + H+ ⇌ 5-Deoxy-5-fluorouridine + Ammonium  (cytosol)
   Genes: F927_RS04120

26. fluoroacetaldehyde:NAD+ oxidoreductase
   Fluoroacetaldehyde + H2O + NAD+ ⇌ Fluoroacetate + 2 H+ + NADH  (cytosol)
   Genes: WP_005081666.1

27. 5-fluorouridine monophosphate:diphosphate phospho-alpha-D-ribosyl-transferase
   5-Fluorouracil + H+ + 5-Phospho-alpha-D-ribose 1-diphosphate ⇌ 5-Fluorouridine monophosphate + Diphosphate  (cytosol)
   Genes: F927_RS06710 or WP_005082766.1

28. ATP:guanidinoethyyl-methyl-phosphate phosphotransferase
   ATP + Guanidinoethyl methyl phosphate ⇌ ADP + H+ + N-Phosphoguanidinoethyl methyl phosphate  (cytosol)
   Genes: F927_RS04295

29. 3-hydroxybenzaldehyde:NADP+ oxidoreductase
   3-Hydroxybenzaldehyde + H2O + NADP+ ⇌ 3-Hydroxybenzoate + 2 H+ + NADPH  (cytosol)
   Genes: DS737_RS10110 [WP_005082062.1]

30. 2-Hydroxyisophthalate Decarboxylase
   H+ + 2-Hydroxy-1,3-benzenedicarboxylic acid ⇌ CO2 + Salicylic acid, o-Hydroxybenzoic acid  (cytosol)
   Genes: WP_005083182.1

31. Trichloroethanol:NAD+ Oxidoreductase, EC 1.1.1.1
   Chloral Hydrate + H+ + NADH → Trichloroethanol + H2O + NAD+  (cytosol)
   Genes: F927_RS16540 or F927_RS03940 or F927_RS01840 or DS737_RS03760 [WP_004640396.1] or mdh [WP_004638265.1] or F927_RS06940

32. 4-Hydroxymethylsalicylaldehyde: NAD+ Oxidoreductase
   2-Hydroxy-4-hydroxymethyl-benzaldehyde + H2O + NAD+ ⇌ 4-Hydroxymethylsalicylate + 2 H+ + NADH  (cytosol)
   Genes: F927_RS08530 or WP_005083664.1

33. 1-Hydroxy-2-naphthaldehyde: NAD+ Oxidoreductase
   1-Hydroxy-2-naphthaldehyde + H2O + NAD+ ⇌ 1-Hydroxy-2-naphthoate + 2 H+ + NADH  (cytosol)
   Genes: WP_005083664.1 or F927_RS08530

34. 2-hydroxy-6-oxocyclohexane-1-carbonyl-CoA hydrolase (decyclizing)
   6-Oxo-2-hydroxycyclohexane-1-carboxyl-CoA + H2O ⇌ 3-Hydroxypimelyl-CoA + H+  (cytosol)
   Genes: F927_RS02820 or WP_005081296.1

35. 4-hydroxy-5-phenyltetrahydro-1,3-oxazin-2-one:NAD+ oxidoreductase
   4-Hydroxy-5-phenyltetrahydro-1,3-oxazin-2-one + NAD+ ⇌ 5-Phenyl-1,3-oxazinane-2,4-dione + H+ + NADH  (cytosol)
   Genes: mdh [WP_004638265.1] or F927_RS06940 or DS737_RS03760 [WP_004640396.1] or F927_RS16540 or F927_RS03940 or F927_RS01840

36. 3-Isopropylbut-3-enoyl-CoA thioesterase
   3-Isopropylbut-3-enoyl-CoA + H2O ⇌ 3-Isopropylbut-3-enoic acid + CoA + 2 H+  (cytosol)
   Genes: F927_RS02820 or WP_005081296.1

37. 2-Ketocyclohexane-1-carboxyl-CoA Hydrolase
   2-Oxocyclohexane-1-carbonyl-CoA + H2O ⇌ 2 H+ + Pimeloyl-CoA  (cytosol)
   Genes: F927_RS02820 or WP_005081296.1

38. p-Methylbenzaldehyde:NADP+ oxidoreductase
   H2O + NADP+ + p-Formyltoluene ⇌ 2 H+ + NADPH + Toluate  (cytosol)
   Genes: DS737_RS10110 [WP_005082062.1]

39. ATP:5-methyldeoxycytidine-5-phosphate phosphotransferase
   ATP + Deoxy-5-methylcytidylate ⇌ 5-Methyldeoxycytidine diphosphate + ADP  (cytosol)
   Genes: pyrH [WP_004638988.1]

40. Methylenediurea aminohydrolase
   2 H2O + 2 H+ + Methylenediurea ⇌ CO2 + N-(Hydroxymethyl)urea + 2 Ammonium  (cytosol)
   Genes: WP_005082544.1 or F927_RS06010

41. Methylenediurea aminohydrolase
   H2O + Methylenediurea ⇌ N-(Carboxyaminomethyl)urea + Ammonium  (cytosol)
   Genes: F927_RS06010 or WP_005082544.1

42. 3-Methylsalicylaldehyde: NAD+ Oxidoreductase
   H2O + 2-Hydroxy-3-methylbenzaldehyde + NAD+ ⇌ 3-Methylsalicylate + 2 H+ + NADH  (cytosol)
   Genes: WP_005083664.1 or F927_RS08530

43. narbomycin,reduced ferredoxin:oxygen oxidoreductase (pikromycin-forming)
   H+ + NADPH + Narbomycin + O2 → H2O + NADP+ + Pikromycin  (cytosol)
   Genes: WP_005081677.1

44. 1-Naphthaldehyde: NAD+ Oxidoreductase
   1-Naphthaldehyde + H2O + NAD+ ⇌ alpha-Naphthoic acid + 2 H+ + NADH  (cytosol)
   Genes: F927_RS08530 or WP_005083664.1

45. 2-Naphthaldehyde: NAD+ Oxidoreductase
   2-Naphthaldehyde + H2O + NAD+ ⇌ beta-Naphthoic acid + 2 H+ + NADH  (cytosol)
   Genes: WP_005083664.1 or F927_RS08530

46. Penicillin hydrolase
   H2O + Penicillin ⇌ H+ + Penicilloic acid  (cytosol)
   Genes: F927_RS15820 or F927_RS16490

47. Pentanamide amidohydrolase
   H2O + Pentanamide ⇌ Valeric Acid + Ammonium  (cytosol)
   Genes: WP_005080602.1 or F927_RS00785

48. Penicillin G Hydrolase
   H2O + Penicillin G → Benzylpenicilloic acid + H+  (cytosol)
   Genes: F927_RS15820 or F927_RS16490

49. 2-phenyl-1,3-propanediol monocarbamate:NAD+ oxidoreductase
   2-Phenyl-1,3-propanediol monocarbamate + NAD+ ⇌ 3-Carbamoyl-2-phenylpropionaldehyde + H+ + NADH  (cytosol)
   Genes: mdh [WP_004638265.1] or F927_RS06940 or DS737_RS03760 [WP_004640396.1] or F927_RS16540 or F927_RS01840 or F927_RS03940

50. trans-3-Chloro-2-propene-1-ol:NAD+ oxidoreductase
   NAD+ + trans-3-Chloro-2-propene-1-ol ⇌ H+ + NADH + trans-3-Chloroallyl aldehyde  (cytosol)
   Genes: F927_RS16540 or F927_RS03940 or F927_RS01840 or DS737_RS03760 [WP_004640396.1] or mdh [WP_004638265.1] or F927_RS06940

51. toluene, ferredoxin:oxygen oxidoreductase
   Hydroxymethylbenzene|Phenylcarbinol|Phenylmethanol|Benzenemethanol|alpha-Hydroxytoluene|Benzyl alcohol + Oxidized ferredoxin + H2O ⇌ Reduced ferredoxin + O2 + Toluene  (cytosol)
   Genes: WP_005080869.1

52. 6-thioinosine 5-monophosphate:NAD+ oxidoreductase
   6-Thioinosine 5-monophosphate + H2O + NAD+ ⇌ 6-Thioxanthine 5-monophosphate + H+ + NADH  (cytosol)
   Genes: guaB [WP_004641532.1]

53. ATP:viomycin O-phosphotransferase
   ATP + Viomycin ⇌ ADP + H+ + O-Phosphoviomycin  (cytosol)
   Genes: WP_005081744.1 or F927_RS04210